A KEGG organism pathway
Organism: Paenibacillus sp. FSL R7-0273 (Prokaryotes > Bacteria > Bacilli > Paenibacillus)
Derived from the reference map by orthology, which does not show that the pathway is active here.

Reactions:
* L-Selenocysteine => L-Alanine + Hydrogen selenide. L-Selenocysteine + Reduced acceptor <=> Hydrogen selenide + L-Alanine + Acceptor (R03599, EC 4.4.1.16). Catalysed by cysteine desulfurase / selenocysteine lyase: R70723_09975.
* Selenate => Adenylyl selenate. ATP + Selenate <=> Diphosphate + Adenylyl selenate (R04929, EC 2.7.7.4). Catalysed by sulfate adenylyltransferase: sat (R70723_29450).
* L-Selenocysteine => L-Selenocystathionine. O-Phosphorylhomoserine + L-Selenocysteine <=> L-Selenocystathionine + Orthophosphate (R04944, EC 2.5.1.48). Catalysed by cystathionine gamma-synthase: R70723_09495.
* L-Selenocystathionine => Selenohomocysteine. L-Selenocystathionine + H2O <=> Selenohomocysteine + Ammonia + Pyruvate (R04941, EC 4.4.1.13). Catalysed by cysteine-S-conjugate beta-lyase: R70723_11095, R70723_11840.
* Selenohomocysteine => L-Selenomethionine. Selenohomocysteine + 5-Methyltetrahydropteroyltri-L-glutamate <=> L-Selenomethionine + Tetrahydropteroyltri-L-glutamate (R09365, EC 2.1.1.13, 2.1.1.14). Catalysed by 5-methyltetrahydrofolate--homocysteine methyltransferase: R70723_18215; 5-methyltetrahydropteroyltriglutamate--homocysteine methyltransferase: R70723_22630; methionine synthase / methylenetetrahydrofolate reductase (NADH): R70723_13615.
* L-Selenomethionine => Selenomethionyl-tRNA(Met). ATP + L-Selenomethionine + tRNA(Met) <=> AMP + Diphosphate + Selenomethionyl-tRNA(Met) (R04773, EC 6.1.1.10). Catalysed by methionyl-tRNA synthetase: R70723_13295, R70723_22430.
* L-Selenocysteine => L-Selenocystathionine. O-Succinyl-L-homoserine + L-Selenocysteine <=> L-Selenocystathionine + Succinate (R04946, EC 2.5.1.48). Catalysed by cystathionine gamma-synthase: R70723_09495.
* Selenite => Hydrogen selenide. Hydrogen selenide + 3 NADP+ + 3 H2O <=> Selenite + 3 NADPH + 5 H+ (R03596, EC 1.8.1.9). Catalysed by thioredoxin reductase (NADPH): R70723_00705, R70723_00810, R70723_02585, R70723_28720.
* Methylselenic acid => Methaneselenol. 2 NADPH + 2 H+ + Methylselenic acid <=> 2 NADP+ + 2 H2O + Methaneselenol (R09372, EC 1.8.1.9). Catalysed by thioredoxin reductase (NADPH): R70723_00705, R70723_00810, R70723_02585, R70723_28720.

Name of this pathway: Selenocompound metabolism - Paenibacillus sp. FSL R7-0273
KEGG pathway paea00450
Class: Metabolism > Metabolism of other amino acids
